finalModels (diCenzo-GC/S_meliloti_pSymA_swapping): Histidine metabolism
Organism: an organism or community that the file does not name
16 reactions and 33 genes.
The model file names no subsystems; reactions are grouped by the subsystem or pathway that their identifiers have in BiGG, VMH, KEGG or MetaCyc, so a group may be only a fragment of its pathway.

1. 1-(5-Phospho-D-ribosyl)-ATP:pyrophosphate phosphoribosyl-transferase, EC 2.4.2.17
   ATP + PRPP -> PPi + Phosphoribosyl-ATP  (cytosol)
   Genes: (smc00917 and smc00918) or ((smc00917 and smc00918))

2. Phosphoribosyl-ATP pyrophosphohydrolase, EC 3.6.1.31
   H2O + Phosphoribosyl-ATP -> PPi + Phosphoribosyl-AMP  (cytosol)
   Genes: (smc02568 and smc01004) or ((smc02568 and smc01004))

3. 1-(5-phospho-D-ribosyl)-AMP 1,6-hydrolase, EC 3.5.4.19
   H2O + Phosphoribosyl-AMP <-> phosphoribosylformiminoaicar-phosphate  (cytosol)
   Genes: (smc02568 and smc01004) or ((smc02568 and smc01004))

4. N-(5'-Phospho-D-ribosylformimino)-5-amino-1-, EC 5.3.1.16
   phosphoribosylformiminoaicar-phosphate <-> phosphoribulosylformimino-AICAR-phosphate  (cytosol)
   Genes: smc02570 or (smc02570)

5. Imidazole-glycerol-3-phosphate synthase, EC 2.4.2.-, 4.1.3.-, 4.3.2.10
   L-Glutamine + phosphoribulosylformimino-AICAR-phosphate -> H+ + L-Glutamate + D-erythro-imidazol-glycerol-phosphate + AICAR  (cytosol)
   Genes: (smc02569 and smc02572) or ((smc02569 and smc02572))

6. N-Formyl-L-glutamate amidohydrolase, EC 3.5.1.68
   H2O + N-Formyl-L-glutamate <-> L-Glutamate + Formate  (cytosol)
   Genes: Annotated_BL225C.CDS.12560 or ((smb21164) or (Annotated_BL225C.CDS.11237 or Annotated_BL225C.CDS.11222))

7. 5-Amino-2-oxopentanoate:2-oxoglutarate aminotransferase, EC 2.6.1.9
   2-Oxoglutarate + L-histidinol-phosphate <-> L-Glutamate + imidazole acetol-phosphate  (cytosol)
   Genes: (smc03885 and (smc02393 or smc00710 or Annotated_BL225C.CDS.11992)) or ((smc03885 and (smc02393 or smc00710)))

8. D-erythro-1-(Imidazol-4-yl)glycerol 3-phosphate hydro-lyase, EC 4.2.1.19
   D-erythro-imidazol-glycerol-phosphate -> H2O + imidazole acetol-phosphate  (cytosol)
   Genes: smc02574 or (smc02574)

9. 4-imidazolone-5-propanoate amidohydrolase, EC 3.5.2.7
   H2O + 4-Imidazolone-5-propanoate -> N-Formimino-L-glutamate  (cytosol)
   Genes: Annotated_BL225C.CDS.12558 or ((smb21166))

10. N-Formimino-L-glutamate iminohydrolase, EC 3.5.3.13
   H2O + N-Formimino-L-glutamate <-> NH3 + N-Formyl-L-glutamate  (cytosol)
   Genes: smc00673 or (smc00673)

11. 4,5-Dihydro-4-oxo-5-imidazolepropanoate hydro-lyase, EC 4.2.1.49
   4-Imidazolone-5-propanoate <-> H2O + Urocanate  (cytosol)
   Genes: Annotated_BL225C.CDS.12561 or ((smb21163))

12. L-Histidinol-phosphate phosphohydrolase, EC 3.1.3.15
   H2O + L-histidinol-phosphate -> H+ + Phosphate + L-Histidinol  (cytosol)
   Genes: (Annotated_BL225C.CDS.11962 or smc04042) or ((smc04042))

13. L-Histidinol:NAD+ oxidoreductase, EC 1.1.1.23
   NAD + L-Histidinol <-> NADH + H+ + L-Histidinal  (cytosol)
   Genes: (Annotated_BL225C.CDS.11986 or smc02307) or ((smc02307))

14. L-Histidinal:NAD+ oxidoreductase, EC 1.1.1.23
   NAD + H2O + L-Histidinal -> NADH + 2 H+ + L-Histidine  (cytosol)
   Genes: (Annotated_BL225C.CDS.11986 or smc02307) or ((smc02307))

15. L-Histidine ammonia-lyase, EC 4.3.1.3
   L-Histidine -> NH3 + Urocanate  (cytosol)
   Genes: (Annotated_BL225C.CDS.12559 or smc00669 or Annotated_BL225C.CDS.12041) or (((smb21165) or smc00669))

16. Imidazole acetaldehyde:NAD+ oxidoreductase, EC 1.2.1.3
   NAD + H2O + Imidazole acetaldehyde -> NADH + 2 H+ + 4-Imidazoleacetate  (cytosol)
   Genes: (Annotated_BL225C.CDS.11514 or Annotated_BL225C.CDS.11056) or ((Annotated_BL225C.CDS.4108 or Annotated_BL225C.CDS.4109))

Genes: Annotated_BL225C.CDS.12560, smb21164, Annotated_BL225C.CDS.11237, Annotated_BL225C.CDS.11222, smc00917, smc00918, Annotated_BL225C.CDS.11986, smc02307, Annotated_BL225C.CDS.12559, smc00669, Annotated_BL225C.CDS.12041, smb21165, smc00673, Annotated_BL225C.CDS.12558, smb21166, Annotated_BL225C.CDS.12561, smb21163, Annotated_BL225C.CDS.11962, smc04042, smc03885, smc02393, smc00710, Annotated_BL225C.CDS.11992, smc02574, smc02568, smc01004, Annotated_BL225C.CDS.11514, Annotated_BL225C.CDS.11056, Annotated_BL225C.CDS.4108, Annotated_BL225C.CDS.4109, smc02569, smc02572, smc02570